# Glycolysis / Gluconeogenesis - Blattabacterium sp. (Cryptocercus kyebangensis)
KEGG pathway blck00010
Organism: Blattabacterium sp. (Cryptocercus kyebangensis) (Prokaryotes > Bacteria > Bacteroidota > Blattabacterium)
Projected from a reference pathway through KEGG orthologs, so not all of it need apply to this organism.
Class: Metabolism > Carbohydrate metabolism

Gluconeogenesis, oxaloacetate => fructose-6P (module M00003, complete in this genome)
1) Oxaloacetate => Phosphoenolpyruvate. ATP + Oxaloacetate <=> ADP + Phosphoenolpyruvate + CO2 (R00341, EC 4.1.1.49). Catalysed by phosphoenolpyruvate carboxykinase (ATP): pckA (DM815_00360).
2) Phosphoenolpyruvate <=> 2-Phospho-D-glycerate. 2-Phospho-D-glycerate <=> Phosphoenolpyruvate + H2O (R00658, EC 4.2.1.11). Catalysed by enolase 1/2/3: DM815_01305.
3) 2-Phospho-D-glycerate <=> 3-Phospho-D-glycerate (R01518, EC 5.4.2.12). Catalysed by 2,3-bisphosphoglycerate-independent phosphoglycerate mutase: DM815_01140.
4) 3-Phospho-D-glycerate <=> 3-Phospho-D-glyceroyl phosphate. ATP + 3-Phospho-D-glycerate <=> ADP + 3-Phospho-D-glyceroyl phosphate (R01512, EC 2.7.2.3). Catalysed by phosphoglycerate kinase: pgk (DM815_01450).
5) 3-Phospho-D-glyceroyl phosphate <=> D-Glyceraldehyde 3-phosphate. D-Glyceraldehyde 3-phosphate + Orthophosphate + NAD+ <=> 3-Phospho-D-glyceroyl phosphate + NADH + H+ (R01061, EC 1.2.1.12). Catalysed by glyceraldehyde 3-phosphate dehydrogenase (phosphorylating): gap (DM815_00215).
6) D-Glyceraldehyde 3-phosphate <=> Glycerone phosphate (R01015, EC 5.3.1.1). Catalysed by triosephosphate isomerase (TIM): DM815_00495.
7) Glycerone phosphate + D-Glyceraldehyde 3-phosphate <=> D-Fructose 1,6-bisphosphate. D-Fructose 1,6-bisphosphate <=> Glycerone phosphate + D-Glyceraldehyde 3-phosphate (R01068, EC 4.1.2.13). Catalysed by fructose-bisphosphate aldolase, class II: DM815_02365.
8) D-Fructose 1,6-bisphosphate => D-Fructose 6-phosphate. D-Fructose 1,6-bisphosphate + H2O <=> D-Fructose 6-phosphate + Orthophosphate (R00762, EC 3.1.3.11). Catalysed by fructose-1,6-bisphosphatase I: DM815_02530.

Pyruvate oxidation, pyruvate => acetyl-CoA (module M00307, complete in this genome)
1) Pyruvate + Thiamin diphosphate => 2-(alpha-Hydroxyethyl)thiamine diphosphate. Pyruvate + Thiamin diphosphate <=> 2-(alpha-Hydroxyethyl)thiamine diphosphate + CO2 (R00014, EC 1.2.4.1). Catalysed by pyruvate dehydrogenase E1 component subunit alpha: pdhA (DM815_00470); pyruvate dehydrogenase E1 component subunit beta: DM815_02210.
2) 2-(alpha-Hydroxyethyl)thiamine diphosphate + Enzyme N6-(lipoyl)lysine <=> [Dihydrolipoyllysine-residue acetyltransferase] S-acetyldihydrolipoyllysine + Thiamin diphosphate (R03270, EC 1.2.4.1). Catalysed by pyruvate dehydrogenase E1 component subunit alpha: pdhA; pyruvate dehydrogenase E1 component subunit beta: DM815_02210.
3) [Dihydrolipoyllysine-residue acetyltransferase] S-acetyldihydrolipoyllysine <=> Acetyl-CoA + Enzyme N6-(dihydrolipoyl)lysine. Acetyl-CoA + Enzyme N6-(dihydrolipoyl)lysine <=> CoA + [Dihydrolipoyllysine-residue acetyltransferase] S-acetyldihydrolipoyllysine (R02569, EC 2.3.1.12). Catalysed by pyruvate dehydrogenase E2 component (dihydrolipoyllysine-residue acetyltransferase): DM815_00465.
* Alternative to steps 1-3: Pyruvate => Acetyl-CoA. Pyruvate + CoA + NAD+ <=> Acetyl-CoA + CO2 + NADH + H+ (R00209, EC 1.2.1.104). Catalysed by pyruvate dehydrogenase E1 component subunit alpha: pdhA; pyruvate dehydrogenase E1 component subunit beta: DM815_02210; dihydrolipoyl dehydrogenase: lpdA (DM815_00715), lpdA (DM815_01055); pyruvate dehydrogenase E2 component (dihydrolipoyllysine-residue acetyltransferase): DM815_00465.
4) Enzyme N6-(dihydrolipoyl)lysine <=> Enzyme N6-(lipoyl)lysine. Enzyme N6-(dihydrolipoyl)lysine + NAD+ <=> Enzyme N6-(lipoyl)lysine + NADH + H+ (R07618, EC 1.8.1.4). Catalysed by dihydrolipoyl dehydrogenase: lpdA.

Modules complete in this genome
* Gluconeogenesis, oxaloacetate => fructose-6P (M00003)
* Pyruvate oxidation, pyruvate => acetyl-CoA (M00307)
